AGORA2 Escherichia coli ED1a: Inositol phosphate metabolism
Organism: Escherichia coli ED1a
17 reactions and 17 genes.

1. 1-Phosphatidyl-1D-Myo-Inositol-3, 4-Bisphosphate 4-Phosphohydrolase, EC 3.1.3.66
   H2O + 1-phosphatidyl-1D-myo-inositol 3,4-bisphosphate(5-) -> 1-phosphatidyl-1D-myo-inositol 3-phosphate(3-) + phosphate  (cytosol)
   Genes: ECED1_RS25545

2. Phosphatidylinositol-3, 4, 5-Trisphosphate 3-Phosphatase, EC 3.1.3.67
   H2O + 1-phosphatidyl-1D-myo-inositol 3,4-bisphosphate(5-) -> 1-phosphatidyl-1D-myo-inositol 4-phosphate(3-) + phosphate  (cytosol)
   Genes: WP_012601414.1

3. ATP:1-phosphatidyl-1D-myo-inositol-4-phosphate 5-phosphotransferase
   ATP + 1-phosphatidyl-1D-myo-inositol 4-phosphate(3-) <-> ADP + H+ + phosphatidylinositol 4,5-bisphosphate  (cytosol)
   Genes: WP_000193384.1 or WP_000818618.1

4. Phosphatidylinositol-3,4,5-trisphosphate 3-phosphohydrolase
   H2O + 1-phosphatidyl-1D-myo-inositol 3,4,5-trisphosphate(7-) <-> phosphatidylinositol 4,5-bisphosphate + phosphate  (cytosol)
   Genes: WP_000491496.1

5. Inositol-1, 3-Bisphosphate 3-Phosphatase, EC 3.1.3.64
   H2O + 1D-myo-Inositol 1,3-bisphosphate -> 1D-myo-inositol 1-phosphate(2-) + phosphate  (cytosol)
   Genes: WP_012601414.1

6. Myo-Inositol 1-Phosphatase, EC 3.1.3.25
   H2O + 1D-myo-inositol 1-phosphate(2-) -> myo-inositol + phosphate  (cytosol)
   Genes: ECED1_RS15040

7. inositol 2 dehydrogenase, EC 1.1.1.18
   myo-inositol + NAD+ -> 2-Inosose + H+ + NADH  (cytosol)
   Genes: WP_000736098.1 or WP_000172703.1

8. 2-Inosose dehydratase, EC 4.2.1.44
   2-Inosose -> D-2,3-Diketo 4-deoxy-epi-inositol + H2O  (cytosol)
   Genes: ECED1_RS01510

9. D-2,3-Diketo 4-deoxy-epi-inositol dehydratase, EC 3.7.1
   D-2,3-Diketo 4-deoxy-epi-inositol + H2O -> 2-deoxy-5-keto-D-gluconic acid + H+  (cytosol)
   Genes: ECED1_RS01565

10. 5-deoxy-glucuronate isomerase (EC 5.3.1.-), EC 5.3.1.30
   5-Deoxy glucuronic acid <-> 2-deoxy-5-keto-D-gluconic acid  (cytosol)
   Genes: WP_000002010.1 or ECED1_RS01490

11. 2-Deoxy-5-Keto-D-gluconate kinase, EC 2.7.1.92
   ATP + 2-deoxy-5-keto-D-gluconic acid -> ADP + 6-phosphonato-5-dehydro-2-deoxy-D-gluconate(3-) + H+  (cytosol)
   Genes: ECED1_RS01555 and (WP_000002010.1 or ECED1_RS01490)

12. D-2,3-Dikety 4-deoxy-epi-inisitol dehydratase, EC 3.7.1.22
   D-2,3-Diketo 4-deoxy-epi-inositol + H2O -> 5-Deoxy glucuronic acid + H+  (cytosol)
   Genes: ECED1_RS01565

13. Inositol-1, 4, 5-Trisphosphate 3-Kinase
   ATP + 1D-myo-inositol 1,4,5-trisphosphate(6-) -> ADP + H+ + 1D-myo-inositol 1,3,4,5-tetrakisphosphate(8-)  (cytosol)
   Genes: ECED1_RS04750 or WP_000570511.1

14. Inositol-3, 4-Bisphosphate 4-Phosphatase, EC 3.1.3.66
   H2O + 1D-myo-Inositol 3,4-bisphosphate -> 1D-myo-inositol 3-phosphate(2-) + phosphate  (cytosol)
   Genes: ECED1_RS25545

15. Myo-Inositol 3-Phosphatase, EC 3.1.3.25
   H2O + 1D-myo-inositol 3-phosphate(2-) -> myo-inositol + phosphate  (cytosol)
   Genes: ECED1_RS15040

16. Myo-Inositol 4-Phosphatase, EC 3.1.3.25
   H2O + 1D-myo-inositol 4-phosphate(2-) -> myo-inositol + phosphate  (cytosol)
   Genes: ECED1_RS15040

17. myo-Inositol-hexakisphosphate 6-phosphohydrolase
   H2O + myo-inositol hexakisphosphate(12-) <-> myo-inositol 1,3,4,5,6-pentakisphosphate(10-) + phosphate  (cytosol)
   Genes: ECED1_RS26480 or WP_001132964.1

Genes: ECED1_RS01510, WP_000002010.1, ECED1_RS01490, ECED1_RS01555, ECED1_RS01565, ECED1_RS25545, WP_012601414.1, WP_000736098.1, WP_000172703.1, ECED1_RS04750, WP_000570511.1, ECED1_RS15040, ECED1_RS26480, WP_001132964.1, WP_000491496.1, WP_000193384.1, WP_000818618.1